Glycolysis / Gluconeogenesis in an organism or community that the file does not name
Subsystem of bin.1.orig (franciscozorrilla/metaGEM), a genome-scale metabolic model of an organism or community that the file does not name. It holds 7 reactions and 4 genes.
The model file names no subsystems; reactions are grouped by the subsystem or pathway that their identifiers have in BiGG, VMH, KEGG or MetaCyc, so a group may be only a fragment of its pathway.

1. Glucose-6-phosphate isomerase, EC 5.3.1.9
   D-Glucose 6-phosphate ⇌ D-Fructose 6-phosphate  (cytosol)
   Genes: NODE_29_length_29678_cov_7_965230

2. Triose-phosphate isomerase, EC 5.3.1.1
   Dihydroxyacetone phosphate ⇌ Glyceraldehyde 3-phosphate  (cytosol)

3. 1,4-alpha-glucan branching enzyme (glycogen -> bglycogen), EC 2.4.1.18
   Glycogen → Branching glycogen  (cytosol)
   Genes: NODE_4_length_137400_cov_6_939452

4. Glycogen phosphorylase, EC 2.4.1.1
   Branching glycogen + Phosphate → D-Glucose 1-phosphate  (cytosol)

5. Glucose-1-phosphate adenylyltransferase, EC 2.7.7.27
   ATP + D-Glucose 1-phosphate + H+ → ADPglucose + Diphosphate  (cytosol)
   Genes: NODE_14_length_61854_cov_7_382530

6. Glycogen synthase (ADPGlc), EC 2.4.1.21
   ADPglucose → ADP + Glycogen + H+  (cytosol)
   Genes: NODE_392_length_6112_cov_2_363051

7. Glycogen phosphorylase
   Glycogen + Phosphate → D-Glucose 1-phosphate  (cytosol)
   Genes: NODE_4_length_137400_cov_6_939452

Genes: NODE_4_length_137400_cov_6_939452, NODE_392_length_6112_cov_2_363051, NODE_14_length_61854_cov_7_382530, NODE_29_length_29678_cov_7_965230